Faecalibacterium prausnitzii M21/2 (cgj-tang/MAMBO_MCMC_run): Respiration
Organism: Faecalibacterium prausnitzii M21/2
7 reactions and 19 genes.
The model file names no subsystems; reactions are grouped by the subsystem or pathway that their identifiers have in BiGG, VMH, KEGG or MetaCyc, so a group may be only a fragment of its pathway.

1. ATP synthase (four protons for one ATP) (ATPS4), EC 3.6.3.14
   ADP [cytosol] + 4 H+ [extracellular] + phosphate [cytosol] -> ATP [cytosol] + H2O [cytosol] + 3 H+ [cytosol]
   Genes: (411485.10.peg.548 and 411485.10.peg.549 and 411485.10.peg.550 and 411485.10.peg.551 and 411485.10.peg.552 and 411485.10.peg.553 and 411485.10.peg.554 and 411485.10.peg.555) or (411485.10.peg.866 and 411485.10.peg.867 and 411485.10.peg.868 and 411485.10.peg.869 and 411485.10.peg.870 and 411485.10.peg.871 and 411485.10.peg.872)

2. Extracellular electron shuttle, cysteine to oxygen, F. prausnitzii specific (ESHCYS_FPe)
   4 L-cysteine + O2 -> 2 L-cystine + 2 H2O  (extracellular)

3. Extracellular electron shuttle, riboflavin to cysteine, F. prausnitzii specific (ESHCYS2_FPe)
   2 L-cysteine + Riboflavin <-> L-cystine + Reduced riboflavin  (extracellular)

4. Aerobic reductase, extracellular (Riboflavin) (CYFO)
   O2 + 2 Reduced riboflavin -> 2 H2O + 2 Riboflavin  (extracellular)
   Genes: 411485.10.peg.777 and 411485.10.peg.778 and 411485.10.peg.779 and 411485.10.peg.808

5. Extracellular electron shuttle, riboflavin to glutathione, F. prausnitzii specific (ESHGLU2_FPe)
   2 Reduced glutathione + Riboflavin <-> Oxidized glutathione + Reduced riboflavin  (extracellular)

6. flavin reductase (NAD), extracellular (FLVRxe)
   H+ [cytosol] + NADH [cytosol] + Riboflavin [extracellular] -> NAD+ [cytosol] + Reduced riboflavin [extracellular]

7. Extracellular electron shuttle, glutathione to oxygen, F. prausnitzii specific (ESHGLU_FPe)
   4 Reduced glutathione + O2 -> 2 Oxidized glutathione + 2 H2O  (extracellular)

Genes: 411485.10.peg.548, 411485.10.peg.549, 411485.10.peg.550, 411485.10.peg.551, 411485.10.peg.552, 411485.10.peg.553, 411485.10.peg.554, 411485.10.peg.555, 411485.10.peg.866, 411485.10.peg.867, 411485.10.peg.868, 411485.10.peg.869, 411485.10.peg.870, 411485.10.peg.871, 411485.10.peg.872, 411485.10.peg.777, 411485.10.peg.778, 411485.10.peg.779, 411485.10.peg.808